Streptomycin biosynthesis in Escherichia coli O78:H11 (strain H10407 / ETEC)
Subsystem of Path2Models BMID000000142132, a genome-scale metabolic model of Escherichia coli O78:H11 (strain H10407 / ETEC). It holds 5 reactions and 5 genes.
The model assigns no subsystems; reactions are grouped by the KEGG pathway of their KEGG reaction, so a group may be only a fragment of its pathway. Arrows are two-way because the pipeline did not curate directions.

1. ATP:D-glucose 6-phosphotransferase, EC 2.7.1.1, 2.7.1.2
   H(+) + beta-D-glucose 6-phosphate(2-) + ADP <-> ATP + D-glucopyranose  (intracellular)
   Genes: ETEC_2507

2. 1D-myo-Inositol 3-phosphate phosphohydrolase, EC 3.1.3.25
   H2O + 1D-myo-inositol 3-phosphate(2-) <-> myo-inositol + phosphate  (intracellular)
   Genes: ETEC_2690

3. dTDPglucose 4,6-hydro-lyase, EC 4.2.1.46
   H2O + dTDP-4-dehydro-6-deoxy-alpha-D-glucose <-> dTDP-alpha-D-glucose  (intracellular)
   Genes: ETEC_4070

4. dTTP:alpha-D-glucose-1-phosphate thymidylyltransferase, EC 2.7.7.24, 2.7.7.33
   H(+) + diphosphate(3-) + dTDP-alpha-D-glucose <-> H(+) + dTTP(3-) + alpha-D-glucose 1-phosphate(2-)  (intracellular)
   Genes: ETEC_4071

5. alpha-D-Glucose 1-phosphate 1,6-phosphomutase, EC 5.4.2.2, 5.4.2.5
   beta-D-glucose 6-phosphate(2-) <-> alpha-D-glucose 1-phosphate(2-)  (intracellular)
   Genes: ETEC_0705